LPL_RA8 (Devlin-Moyer/macaw): urea cycle
Organism: Lactiplantibacillus plantarum WCFS1
3 reactions and 3 genes.

reaction | equation | compartment | EC | gene rule | PMID
ORNCARBAMTRANSFER-RXN: ornithine carbamoyltransferase;ornithine carbamoyltransferase, catabolic;L-ornithine carbamoyltransferase | carbamoyl phosphate + L-ornithine ⇌ L-citrulline + H+ + phosphate | system | 2.1.3.3 | lp_0532 | -
ARGSUCCINSYN-RXN: argininosuccinate synthase;arginosuccinate synthetase | ATP + L-aspartate + L-citrulline → AMP + L-arginino-succinate + diphosphate + H+ | system | 6.3.4.5 | lp_0775 | -
ARGSUCCINLYA-RXN: argininosuccinate lyase;argininosuccinase | L-arginino-succinate ⇌ L-arginine + fumarate | system | 4.3.2.1 | lp_0776 | -

Genes: lp_0776, lp_0532, lp_0775